Glycolysis / Gluconeogenesis in an organism or community that the file does not name
Subsystem of Model Exported from COBRA Toolbox (emilpaulitz/PCM), a genome-scale metabolic model of an organism or community that the file does not name. It holds 13 reactions and 24 genes.

reaction | equation | compartment | EC | gene rule | PMID
R00658: 2-phospho-D-glycerate hydro-lyase (phosphoenolpyruvate-forming) | 2-Phosphoglycerate <-> H2O, water + Phosphoenolpyruvate | chloroplast | 4.2.1.11 | lcl_JAAGAX010000001.1_prot_KAF2325500.1_1358 | -
R00199: ATP:pyruvate,water phosphotransferase | H2O, water + Adenosine 5-triphosphate + Pyruvate -> Orthophosphate + Adenosine 5-monophosphate + Phosphoenolpyruvate + 2 H+, proton | chloroplast | 2.7.9.2 | GRMZM2G412611_T01.CDS | -
PyrK_h: Pyr kinase | Adenosine 5-diphosphate + Phosphoenolpyruvate + H+, proton -> Adenosine 5-triphosphate + Pyruvate | chloroplast | 2.7.1.40 | (At1g32440 and At3g22960) or (At3g22960 and lcl_JAAGAX010000005.1_prot_KAF2315524.1_2203) | -
R00206: ATP:pyruvate,phosphate phosphotransferase | Adenosine 5-triphosphate + Orthophosphate + Pyruvate -> Diphosphate, Pyrophosphate + Adenosine 5-monophosphate + Phosphoenolpyruvate + H+, proton | chloroplast | 2.7.9.1 | lcl_JAAGAX010000016.1_prot_KAF2287761.1_2489 | -
R00006: pyruvate:pyruvate acetaldehydetransferase (decarboxylating); | 2 Pyruvate + H+, proton -> CO2, carbon dioxide + 2-Acetolactate | chloroplast | 2.2.1.6 | GH714_000627 | -
R00756: ATP:D-fructose-6-phosphate 1-phosphotransferase | Adenosine 5-triphosphate + H+, proton + D-Fructose 6-phosphate -> Adenosine 5-diphosphate + Fructose 1,6-bisphosphate | chloroplast | 2.7.1.11 | lcl_JAAGAX010000002.1_prot_KAF2322138.1_176 | -
R07618: enzyme N6-(dihydrolipoyl)lysine:NAD+ oxidoreductase | NAD+ + Enzyme N6-(dihydrolipoyl)lysine <-> NADH + H+, proton + Enzyme N6-(lipoyl)lysine | chloroplast | 1.8.1.4 | (lcl_JAAGAX010000008.1_prot_KAF2304924.1_2105 or lcl_JAAGAX010000008.1_prot_KAF2304948.1_2081) and (lcl_JAAGAX010000006.1_prot_KAF2310324.1_1254 or lcl_JAAGAX010000006.1_prot_KAF2312702.1_45) and At2g35370 and lcl_JAAGAX010000009.1_prot_KAF2304345.1_727 | -
R00703: (S)-lactate:NAD+ oxidoreductase | NAD+ + (S)-Lactate <-> NADH + Pyruvate + 2 H+, proton | chloroplast | 1.1.1.27 | Potri.003G111200 or Potri.001G122400 | -
R03270: 2-(alpha-Hydroxyethyl)thiamine diphosphate:lipoamide | 2-(alpha-Hydroxyethyl)thiamine diphosphate + Enzyme N6-(lipoyl)lysine <-> ThPP, Thiamine pyrophosphate + (R)-N6-(S8-acetyldihydrolipoyl)-L-lysine residue | chloroplast | 1.2.4.1 | GH714_027352 or lcl_JAAGAX010000001.1_prot_KAF2324950.1_1830 or lcl_JAAGAX010000008.1_prot_KAF2305437.1_853 | -
R00755: rxn00544 | ThPP, Thiamine pyrophosphate + Acetaldehyde -> 2-(alpha-Hydroxyethyl)thiamine diphosphate | chloroplast | 4.1.1.1 | - | -
R00235: Acetate:CoA ligase (AMP-forming) | Adenosine 5-triphosphate + CoA + Acetate -> Diphosphate, Pyrophosphate + Adenosine 5-monophosphate + [FA0705] CoA 2:0 [Acetyl coenzyme A] | chloroplast | 6.2.1.1 | GH714_032759 | -
R01015: D-glyceraldehyde-3-phosphate aldose-ketose-isomerase | Glyceraldehyde 3-phosphate <-> Dihydroxyacetone phosphate | chloroplast | 5.3.1.1 | GH714_030890 or GH714_031114 or lcl_JAAGAX010000002.1_prot_KAF2322796.1_1467 | -
R01518: D-phosphoglycerate 2,3-phosphomutase | 2-Phosphoglycerate <-> 3-Phosphoglycerate | chloroplast | 5.4.2.11, 5.4.2.12 | lcl_JAAGAX010000010.1_prot_KAF2299641.1_2059 | -